Lactobacillus paracasei strain CAUH35 (Tjmoutinho/Lactobacillus): Starch and sucrose metabolism
Organism: Lacticaseibacillus paracasei
11 reactions and 14 genes.
The model file names no subsystems; reactions are grouped by the subsystem or pathway that their identifiers have in BiGG, VMH, KEGG or MetaCyc, so a group may be only a fragment of its pathway.

1. ATP:alpha-D-glucose-1-phosphate adenylyltransferase, EC 2.7.7.27
   ATP + Glucose-1-phosphate <-> PPi + ADPglucose  (cytosol)
   Genes: 1597_._19_._peg_._2027 and 1597_._19_._peg_._2028

2. alpha,alpha-Trehalose:orthophosphate beta-D-glucosyltransferase, EC 2.4.1.64
   Phosphate + TRHL <-> D-Glucose + beta-D-Glucose 1-phosphate  (cytosol)
   Genes: 1597_._19_._peg_._903 or 1597_._19_._peg_._904

3. Maltose:phosphate 1-beta-D-glucosyltransferase, EC 2.4.1.8
   Phosphate + Maltose <-> D-Glucose + beta-D-Glucose 1-phosphate  (cytosol)
   Genes: 1597_._19_._peg_._903 or 1597_._19_._peg_._904

4. alpha,alpha-Trehalose-6-phosphate phosphoglucohydrolase, EC 3.2.1.122, 3.2.1.93
   H2O + Trehalose 6-phosphate <-> D-Glucose + D-glucose-6-phosphate  (cytosol)
   Genes: 1597_._19_._peg_._398 or 1597_._19_._peg_._572

5. Maltodextrin glucosidase (maltotriose), EC 2.4.1.8, 3.2.1.20
   H2O + Amylotriose <-> D-Glucose + Maltose  (cytosol)
   Genes: 1597_._19_._peg_._2712 or 1597_._19_._peg_._901

6. maltose glucohydrolase, EC 3.2.1.20
   H2O + Maltose -> 2 D-Glucose  (cytosol)
   Genes: (1597_._19_._peg_._2712 or 1597_._19_._peg_._901) or 1597_._19_._peg_._396

7. beta-D-Glucose 1-phosphate 1,6-phosphomutase, EC 5.4.2.6
   beta-D-Glucose 1-phosphate <-> beta-D-Glucose 6-phosphate  (cytosol)
   Genes: (1597_._19_._peg_._356 or 1597_._19_._peg_._905) or (1597_._19_._peg_._356 or 1597_._19_._peg_._905)

8. cellobiose glucohydrolase, EC 3.2.1.21
   H2O + CELB -> 2 beta-D-Glucose  (cytosol)
   Genes: 1597_._19_._peg_._650

9. 3-phospho-D-glyceroyl-phosphate:alpha-D-glucose-1-phosphate 6-phosphotransferase, EC 2.7.1.106
   H+ + Glucose-1-phosphate + 1,3-Bisphospho-D-glycerate <-> 3-Phosphoglycerate + alpha-D-glucose-1,6-biphosphate  (cytosol)
   Genes: 1597_._19_._peg_._1328

10. Maltose-6'-phosphate 6-phosphoglucohydrolase, EC 3.2.1.122
   H2O + maltose-6-phosphate -> D-Glucose + D-glucose-6-phosphate  (cytosol)
   Genes: 1597_._19_._peg_._350

11. cellobiose glucohydrolase, EC 3.2.1.21, 3.2.1.74
   H2O + CELB -> 2 D-Glucose  (cytosol)
   Genes: 1597_._19_._peg_._650

Genes: 1597_._19_._peg_._2712, 1597_._19_._peg_._901, 1597_._19_._peg_._396, 1597_._19_._peg_._2027, 1597_._19_._peg_._2028, 1597_._19_._peg_._903, 1597_._19_._peg_._904, 1597_._19_._peg_._650, 1597_._19_._peg_._1328, 1597_._19_._peg_._356, 1597_._19_._peg_._905, 1597_._19_._peg_._398, 1597_._19_._peg_._572, 1597_._19_._peg_._350